Primary amine metabolism in Escherichia coli 99 1805
Subsystem of AGORA2 Escherichia coli 99 1805, a genome-scale metabolic model of Escherichia coli 99 1805, version 2.01. It holds 3 reactions and 4 genes.

- p-Hydroxyphenylethanolamine <=> (4-hydroxyphenyl)acetaldehyde + Ammonium in the cytosol. Octopamine hydro-lyase (deaminating), encoded by WP_000174589.1 or BC69_RS13965.
- FAD + H2O + trimethylamine => FADH2 + H+ + Trimethylamine N-oxide in the cytosol. NADH:trimethylamine-N-oxide oxidoreductase, irreversible, encoded by BC69_RS05865 or BC69_RS11435.
- 2 H+ + NADH + Trimethylamine N-oxide => H2O + NAD+ + trimethylamine in the cytosol. NADH:trimethylamine-N-oxide oxidorductase, irreversible, encoded by BC69_RS05865 or BC69_RS11435.